# Cardiolipin Biosynthesis CL(14:0/16:0/20:5(5Z,8Z,11Z,14Z,17Z)/20:2(11Z,14Z)) (PW201598)

Organism: Homo sapiens
Category: Metabolic

## Summary
Cardiolipin (CL) is an important component of the inner mitochondrial membrane where it constitutes about 20% of the total lipid composition. It is essential for the optimal function of numerous enzymes that are involved in mitochondrial energy metabolism (Wikipedia). Cardiolipin biosynthesis occurs mainly in the mitochondria, but there also exists an alternative synthesis route for CDP-diacylglycerol that takes place in the endoplasmic reticulum. This second route may supplement this pathway. All membrane-localized enzymes are coloured dark green in the image. First, dihydroxyacetone phosphate (or glycerone phosphate) from glycolysis is used by the cytosolic enzyme glycerol-3-phosphate dehydrogenase [NAD(+)] to synthesize sn-glycerol 3-phosphate. Second, the mitochondrial outer membrane enzyme glycerol-3-phosphate acyltransferase esterifies an acyl-group to the sn-1 position of sn-glycerol 3-phosphate to form 1-acyl-sn-glycerol 3-phosphate (lysophosphatidic acid or LPA). Third, the enzyme 1-acyl-sn-glycerol-3-phosphate acyltransferase converts LPA into phosphatidic acid (PA or 1,2-diacyl-sn-glycerol 3-phosphate) by esterifying an acyl-group to the sn-2 position of the glycerol backbone. PA is then transferred to the inner mitochondrial membrane to continue cardiolipin synthesis. Fourth, magnesium-dependent phosphatidate cytidylyltransferase catalyzes the conversion of PA into CDP-diacylglycerol. Fifth, CDP-diacylglycerol--glycerol-3-phosphate 3-phosphatidyltransferase synthesizes phosphatidylglycerophosphate (PGP). Sixth, phosphatidylglycerophosphatase and protein-tyrosine phosphatase dephosphorylates PGP to form phosphatidylglycerol (PG). Last, cardiolipin synthase catalyzes the synthesis of cardiolipin by transferring a phosphatidyl group from a second CDP-diacylglycerol to PG. It requires a divalent metal cation cofactor.

## Proteins
Glycerol-3-phosphate dehydrogenase [NAD(+)], cytoplasmic (GPD1, P21695); 1-Acyl-sn-glycerol-3-phosphate acyltransferase epsilon (AGPAT5, Q9NUQ2); Phosphatidate cytidylyltransferase 2 (CDS2, O95674); CDP-diacylglycerol--glycerol-3-phosphate 3-phosphatidyltransferase, mitochondrial (PGS1, Q32NB8); Phosphatidylglycerophosphatase and protein-tyrosine phosphatase 1 (PTPMT1, Q8WUK0); Cardiolipin synthase (CRLS1, Q9UJA2); Glycerol-3-phosphate acyltransferase

## Genes in the diagram
GPAM

## Metabolites
CDP-DG(14:0/16:0); Coenzyme A; Cytidine monophosphate; Cytidine triphosphate; Dihydroxyacetone phosphate; Glycerol 3-phosphate; Hydrogen Ion; LysoPA(14:0/0:0); NAD; NADH; PA(14:0/16:0); PG(16:0/16:0); PGP(14:0/16:0); Phosphate; Pyrophosphate; Tetradecanoyl-CoA ; Water

## Reactions among these elements
1. Dihydroxyacetone phosphate + NADH => Glycerol 3-phosphate + NAD; enzyme: Glycerol-3-phosphate dehydrogenase [NAD(+)], cytoplasmic (GPD1)
2. CDP-DG(14:0/16:0) + Glycerol 3-phosphate => PGP(14:0/16:0) + Cytidine monophosphate; enzyme: CDP-diacylglycerol--glycerol-3-phosphate 3-phosphatidyltransferase, mitochondrial
3. Tetradecanoyl-CoA  + Glycerol 3-phosphate => Coenzyme A + LysoPA(14:0/0:0); enzyme: Glycerol-3-phosphate acyltransferase (GPAM), glycerol-3-phosphate acyltransferase

## References
PMID 16678169, PMID 21173190, PMID 22409430, PMID 18238778, PMID 16460752